One subsystem of 1408283.5 (emmamglass/PATHGENN), a genome-scale metabolic model of Clostridium botulinum CDC_1436: 25 reactions and 53 genes.
The model file names no subsystems; reactions are grouped by the subsystem or pathway that their identifiers have in BiGG, VMH, KEGG or MetaCyc, so a group may be only a fragment of its pathway.
The model names genes by KEGG entries, such as fpla:A4U99_07255. These are probably homologs, not this organism's own genes.

1. HPROa, EC 1.5.1.2
   trans-4-Hydroxy-L-proline + NAD <=> 3-Hydroxy-L-1-pyrroline-5-carboxylate + NADH + 2 H+  (cytosol)
   Genes: fpla:A4U99_07255 or cbi:CLJ_B3454

2. L-hydroxyproline dehydrogenase (NADP), EC 1.5.1.2
   NADP + trans-4-Hydroxy-L-proline <=> NADPH + 2 H+ + 3-Hydroxy-L-1-pyrroline-5-carboxylate  (cytosol)
   Genes: fpla:A4U99_07255 or cbi:CLJ_B3454

3. Creatinine iminohydrolase, EC 3.5.4.1, 3.5.4.21
   Creatinine + H2O + H+ <=> N-Methylhydantoin + NH3  (cytosol)
   Genes: loki:Lokiarch_40350 or cbi:CLJ_B2277 or nma:NMA1129

4. Acetyl-Coa:Putrescine N-Acetyltransferase, EC 2.3.1.57
   Acetyl-CoA + Putrescine => N-Acetylputrescine + CoA + H+  (cytosol)
   Genes: paln:B0W48_16205 or sbx:CA265_07995 or cbv:U729_2398 or kpf:IX53_01195 or bsan:CHH28_07110 or cbi:CLJ_B2137 or cbi:CLJ_B1215 or jpo:G7058_08700 or bun:Bun01g_24870 or vir:X953_07010 or cat:CA2559_12768

5. N-Acetylputrescine:oxygen, EC 1.4.3.4
   H2O + O2 + N-Acetylputrescine => NH3 + H2O2 + N4-Acetylaminobutanal  (cytosol)
   Genes: cbi:CLJ_B1237

6. N4-Acetylaminobutanal:NAD+ oxidoreductase, EC 1.2.1.3
   N4-Acetylaminobutanal + H2O + NAD <=> 4-Acetamidobutanoate + NADH + 2 H+  (cytosol)
   Genes: cbi:CLJ_B1148

7. 5-Aminopentanoate:lipoate oxidoreductase (cyclizing), EC 1.21.4.1
   (R)-Lipoic acid + 5-Aminopentanoate <=> D-Proline + Dihydrolipoate  (cytosol)
   Genes: cba:CLB_2328 or cbi:CLJ_B2691 or egv:EGCR1_17760 or cbi:CLJ_B2705 or cbb:CLD_2158 or ccha:ELD05_12230 or cbi:CLJ_B2707 or toc:Toce_1679 or vao:FA707_05395

8. 4-Aminobutyraldehyde:NAD+ oxidoreductase, EC 1.2.1.3
   4-Aminobutanal + H2O + NADP <=> GABA + NADPH + 2 H+  (cytosol)
   Genes: cbi:CLJ_B1148

9. 1-pyrroline dehydrogenase, EC 1.2.1.-, 1.2.1.19, 1.2.1.3
   H2O + NAD + 4-Aminobutanal <=> NADH + 2 H+ + GABA  (cytosol)
   Genes: cbi:CLJ_B1148

10. Urea-1-carboxylate amidohydrolase, EC 3.5.1.54
   Allophanate + H2O + 3 H+ => 2 CO2 + 2 NH3  (cytosol)
   Genes: ndp:E2C04_14660

11. Creatinine amidohydrolase, EC 3.5.2.10
   Creatinine + H2O <=> Creatine  (cytosol)
   Genes: crs:FQB35_12790 or cbi:CLJ_0028 or cbi:CLJ_B3714

12. L-erythro-4-Hydroxyglutamate:2-oxoglutarate aminotransferase, EC 2.6.1.1, 2.6.1.23
   (2S,4R)-2-amino-4-hydroxypentanedioate + 2-Oxoglutarate <=> (2R)-2-hydroxy-4-oxopentanedioate + L-Glutamate  (cytosol)
   Genes: cbi:CLJ_B1059 or pho:PH0771 or cbi:CLJ_B1982 or pbs:Plabr_3956 or cbi:CLJ_B2623

13. Amino-Acid N-Acetyltransferase, EC 2.3.1.1
   Acetyl-CoA + L-Glutamate => N-Acetyl-L-glutamate + CoA + H+  (cytosol)
   Genes: ade:Adeh_1022 or dsy:DSY1415 or bsr:I33_2140

14. ARGININE-DEIMINASE-RXN, EC 3.5.3.6
   H2O + L-Arginine => Citrulline + NH3  (cytosol)
   Genes: cbi:CLJ_B0099 or cbi:CLJ_B1694

15. rxn05124, EC 1.4.3.-, 1.4.3.M3
   gamma-L-Glutamylputrescine + H2O + O2 => gamma-glutamyl-gamma-butyraldehyde + NH3 + H2O2  (cytosol)
   Genes: bac:BamMC406_5161 or btt:HD73_0482

16. 4-Guanidinobutanamide amidohydrolase, EC 3.5.1.4
   4-Guanidinobutanamide + H2O => 4-Guanidinobutanoate + NH3  (cytosol)
   Genes: lagg:B0E33_10030

17. ARGDC, EC 4.1.1.19
   L-Arginine + H+ <=> CO2 + Agmatine  (cytosol)
   Genes: cbi:CLJ_B3383

18. AGMATINE-DEIMINASE-RXN, EC 3.5.3.12
   Agmatine + H2O => N-Carbamoylputrescine + NH3  (cytosol)
   Genes: cbi:CLJ_B0937

19. carbamoyl-phosphate:N2-acetyl-L-ornithine carbamoyltransferase, EC 2.1.3.9
   N-Acetylornithine + Carbamoylphosphate => N-Acetyl-L-citrulline + Phosphate + H+  (cytosol)
   Genes: bpj:B2904_orf2101

20. Atp:L-Arginine Nomega-Phosphotransferase, EC 2.7.3.3
   ATP + L-Arginine <=> Phosphoarginine + ADP + H+  (cytosol)
   Genes: nsa:Nitsa_0767

21. L-Ornithine Ammonia-Lyase (Cyclizing; L-Proline-Forming), EC 4.3.1.12
   Ornithine => L-Proline + NH3  (cytosol)
   Genes: cbi:CLJ_B2805

22. 1-pyrroline-5-carboxylate reductase, EC 1.5.1.2
   L-Proline + NADP <=> 1-Pyrroline-5-carboxylate + NADPH + 2 H+  (cytosol)
   Genes: fpla:A4U99_07255 or cbi:CLJ_B3454

23. 1-pyrroline-5-carboxylate reductase, EC 1.5.1.2
   NAD + L-Proline <=> NADH + 2 H+ + 1-Pyrroline-5-carboxylate  (cytosol)
   Genes: fpla:A4U99_07255 or cbi:CLJ_B3454

24. Proline Racemase, EC 5.1.1.4
   L-Proline => D-Proline  (cytosol)
   Genes: hdi:HDIA_0807 or cbi:CLJ_B2701 or apra:G3A50_21160

25. Carbamoyl-phosphate:L-ornithine carbamoyltransferase, EC 2.1.3.3
   Ornithine + Carbamoylphosphate => Phosphate + H+ + Citrulline  (cytosol)
   Genes: cbi:CLJ_B2823

Genes: fpla:A4U99_07255, cbi:CLJ_B3454, loki:Lokiarch_40350, cbi:CLJ_B2277, nma:NMA1129, paln:B0W48_16205, sbx:CA265_07995, cbv:U729_2398, kpf:IX53_01195, bsan:CHH28_07110, cbi:CLJ_B2137, cbi:CLJ_B1215, jpo:G7058_08700, bun:Bun01g_24870, vir:X953_07010, cat:CA2559_12768, cba:CLB_2328, cbi:CLJ_B2691, egv:EGCR1_17760, cbi:CLJ_B2705, cbb:CLD_2158, ccha:ELD05_12230, cbi:CLJ_B2707, toc:Toce_1679, vao:FA707_05395, ade:Adeh_1022, dsy:DSY1415, bsr:I33_2140, cbi:CLJ_B1148, ndp:E2C04_14660, crs:FQB35_12790, cbi:CLJ_0028, cbi:CLJ_B3714, hdi:HDIA_0807, cbi:CLJ_B2701, apra:G3A50_21160, cbi:CLJ_B1059, pho:PH0771, cbi:CLJ_B1982, pbs:Plabr_3956, cbi:CLJ_B2623, cbi:CLJ_B0099, cbi:CLJ_B1694, bac:BamMC406_5161, btt:HD73_0482, cbi:CLJ_B0937, cbi:CLJ_B1237, lagg:B0E33_10030, cbi:CLJ_B3383, bpj:B2904_orf2101, nsa:Nitsa_0767, cbi:CLJ_B2805, cbi:CLJ_B2823

Subsystem: Arginine and proline metabolism